PYRUVATE METABOLISM in an organism or community that the file does not name
Subsystem of AUG15_reduced_model_CF_ZeLa_P8_Bio145 (LewisLabUCSD/iCHO3K), a genome-scale metabolic model of an organism or community that the file does not name. It holds 21 reactions and 32 genes.

1. hydroxyacylglutathione hydrolase, mitochondrial (GLYOXm), EC 3.1.2.6
   h2o + (r)-s-lactoylglutathionate(1-) → H+ + reduced glutathione + (r)-lactate  (mitochondrion)
   Genes: Hagh

2. lactaldehyde dehydrogenase, mitochondrial (LCADim)
   h2o + NAD+ + (s)-lactaldehyde → 2 H+ + NADH + (s)-lactate  (mitochondrion)
   Genes: Aldh6a1 or Aldh5a1 or Aldh4a1 or Aldh18a1 or Aldh2 or Aldh1b1

3. malic enzyme (NADP) (ME2), EC 1.1.1.40
   NADP+ + (s)-malate(2-) → co2 + NADPH + pyruvate  (cytosol)
   Genes: Me1

4. methyglyoxylate synthase 2 (from g3p) (MGSA2)
   glyceraldehyde 3-phosphate → phosphate + methylglyoxal  (cytosol)

5. aldose reductase (methylglyoxal) (ALR2), EC 1.1.1, 1.1.1.-
   H+ + NADPH + methylglyoxal → NADP+ + acetol cytosol  (cytosol)
   Genes: LOC100751755 or Akr1b1 or Akr1a1

6. aldose reductase (acetol) (ALR3)
   H+ + NADPH + acetol cytosol → NADP+ + (s)-propane-1,2-diol  (cytosol)
   Genes: LOC100751755 or Akr1b1 or Akr1a1

7. alcohol dehydrogenase (L-1,2-propanediol) (ALCD21_L)
   NAD+ + (s)-propane-1,2-diol → H+ + NADH + (s)-lactaldehyde  (cytosol)
   Genes: LOC100767633 or LOC100756617 or LOC100760081 or LOC100767061 or Adh7 or Adh5 or Adhfe1 or LOC100773005

8. alcohol dehydrogenase (L-lactaldehyde) (ALCD22_L), EC 1.1.1.21, 1.1.1.6, 1.1.1.78
   NAD+ + (s)-lactaldehyde → H+ + NADH + methylglyoxal  (cytosol)
   Genes: LOC100767633 or LOC100756617 or LOC100760081 or LOC100767061 or Adh7 or Adh5 or Adhfe1 or LOC100773005

9. Glyoxylate Reductase (NADP+) (HMR_8501)
   H+ + NADPH + methylglyoxal → NADP+ + (r)-lactaldehyde  (cytosol)
   Genes: Grhpr

10. alcohol dehydrogenase (D-lactaldehyde) (ALCD22_D)
   NAD+ + (r)-lactaldehyde → H+ + NADH + methylglyoxal  (cytosol)
   Genes: LOC100767633 or LOC100756617 or LOC100760081 or LOC100767061 or Adh7 or Adh5 or Adhfe1 or LOC100773005

11. D-lactaldehyde dehydrogenase (LALDD)
   NADP+ + (r)-lactaldehyde ⇌ H+ + NADPH + methylglyoxal  (cytosol)
   Genes: Grhpr

12. D-Lactaldehyde:NAD+ 1-oxidoreductase (LALDO2x), EC 1.1.1.78, 1.1.1.79
   H+ + NADH + methylglyoxal → NAD+ + (r)-lactaldehyde  (cytosol)
   Genes: Akr1b1

13. D-Lactaldehyde:NAD+ oxidoreductase (glutathione-formylating) (LALDO)
   NAD+ + reduced glutathione + (r)-lactaldehyde ⇌ H+ + NADH + (r)-s-lactoylglutathionate(1-)  (cytosol)
   Genes: Adh5

14. hydroxyacylglutathione hydrolase (GLYOX), EC 3.1.2.6
   h2o + (r)-s-lactoylglutathionate(1-) → H+ + reduced glutathione + (r)-lactate  (cytosol)
   Genes: Hagh

15. lactaldehyde dehydrogenase (LCADi_D), EC 1.2.1.23, 1.2.1.3
   h2o + NAD+ + (r)-lactaldehyde → 2 H+ + NADH + (r)-lactate  (cytosol)
   Genes: LOC100756470 or Aldh1a3 or LOC100755596 or LOC100757658 or LOC100757371 or Aldh7a1 or Aldh9a1 or Aldh3b2 or Aldh1a2

16. Propane-1,2-diol:NAD+ 1-oxidoreductase (PPDOx)
   H+ + NADH + (r)-lactaldehyde → NAD+ + (r)-propane-1,2-diol  (cytosol)
   Genes: Akr1b1

17. alcohol dehydrogenase (D-1,2-propanediol) (ALCD21_D), EC 1.1.1.77
   NAD+ + (r)-propane-1,2-diol → H+ + NADH + (r)-lactaldehyde  (cytosol)
   Genes: LOC100767633 or LOC100756617 or LOC100760081 or LOC100767061 or Adh7 or Adh5 or Adhfe1 or LOC100773005

18. Propane-1,2-diol:NADP+ 1-oxidoreductase (PPDOy), EC 1.1.1
   H+ + NADPH + (r)-lactaldehyde → NADP+ + (r)-propane-1,2-diol  (cytosol)
   Genes: Akr1a1 or LOC100757262 or Akr1b8 or Akr1b1

19. Propane-1, 2-Diol:NAD+ 1-Oxidoreductase (HMR_3855)
   H+ + NADPH + (s)-lactaldehyde → NADP+ + (r)-propane-1,2-diol  (cytosol)
   Genes: Akr1b1 or Akr1b8

20. lactaldehyde dehydrogenase (LCADi), EC 1.2.1.22
   h2o + NAD+ + (s)-lactaldehyde → 2 H+ + NADH + (s)-lactate  (cytosol)
   Genes: LOC100756470 or Aldh1a3 or LOC100755596 or LOC100757658 or LOC100757371 or Aldh7a1 or Aldh9a1 or Aldh3b2 or Aldh1a2

21. pyruvate carboxylase (PCm), EC 6.4.1.1
   pyruvate + atp c10h12n5o13p3 + bicarbonate → H+ + oxaloacetate + adp c10h12n5o10p2 + phosphate  (mitochondrion)
   Genes: Pc